Exchange and demand reactions in Crinalium epipsammum PCC 9333
Subsystem of KBase model GCF_000317495.1, a genome-scale metabolic model of Crinalium epipsammum PCC 9333. It holds 75 reactions.

Boundary reactions, extracellular space, leaves the system: CO2; Gly-Gln; Deoxyuridine; Gly-Tyr; Deoxycytidine; Gly-Phe; Amylotriose; ala-L-asp-L; Thyminose; Gly-Cys; BET; ala-L-glu-L; Gly-Leu; Nitrate; L-Isoleucine; D-Mannose; Hg2+; gly-glu-L; Cytidine; Deoxyadenosine; met-L-ala-L; L-Lactate; Maltose; gly-asn-L; Nitrite; Ala-His; Adenosine; Deoxyinosine; Deoxyguanosine; Uridine; Gly-Met; Thymidine; L-Leucine; Cys-Gly; Spermidine; H2S2O3; ala-L-Thr-L; Maltohexaose; BIOT; L-Glutamine; D-Ribose; Ala-Gln; Cd2+; L-Valine; Cbl; L-alanylglycine; Inosine; Ala-Leu; gly-pro-L; L-Glutamate; gly-asp-L; PPi; Putrescine; Pb; L-Arabinose; L-Proline.
Boundary reactions, extracellular space, both ways: Co2+; Zn2+; Mg; Cl-; Mn2+; fe3; D-Glucose; NH3; Na+; Phosphate; Ca2+; K+; O2; H+; H2O; Cu2+; Sulfate.
Boundary reactions, cytosol, leaves the system: glycogen(n-1); Biomass.